Glycerophospholipid metabolism in Acinetobacter baumannii AB900 (part 2 of 2)
Subsystem of AGORA2 Acinetobacter baumannii AB900, a genome-scale metabolic model of Acinetobacter baumannii AB900, version 2.01. It holds 182 reactions and 24 genes.

- CTP + proton + 1,2-diisotetradecanoyl-sn-glycerol 3-phosphate (12-methyl-tridecanoyl, iso-C14) -> CDP-1,2-diisotetradecanoylglycerol (12-methyl-tridecanoyl, iso-C14) + Diphosphate in the cytosol. isotetradecanoyl-phosphatidate cytidylyltransferase (EC 2.7.7.41), encoded by ABBFB_RS04810. MetaNetX MNXR80503.
- CDP-1,2-diisotetradecanoylglycerol (12-methyl-tridecanoyl, iso-C14) + Glycerol 3-phosphate -> CMP + proton + Phosphatidylglycerophosphate (12-methyltridecanoyl, iso-C14) in the cytosol. isotetradecanoyl-CDPdiacylglycerolsn-glycerol-3-phosphate 3-phosphatidyltransferase (EC 2.7.8.5), encoded by ABBFB_RS01445. MetaNetX MNXR28718.
- Water + Phosphatidylglycerophosphate (12-methyltridecanoyl, iso-C14) -> Phosphatidylglycerol (12-methyltridecanoyl, iso-C14) + hydrogenphosphate in the cytosol. isotetradecanoyl-Phosphatidylglycerophosphate phosphohydrolase (EC 3.1.3.27), encoded by ABBFB_RS10720. MetaNetX MNXR28724.
- CDP-1,2-diisotetradecanoylglycerol (12-methyl-tridecanoyl, iso-C14) + L-serine -> CMP + proton + Phosphatidylserine (12-methyl-tridecanoyl, iso-C14) in the cytosol. isotetradecanoyl-CDPdiacylglycerol-serine O-phosphatidyltransferase (EC 2.7.8.8), encoded by ABBFB_RS17665. MetaNetX MNXR28685.
- proton + Phosphatidylserine (12-methyl-tridecanoyl, iso-C14) -> Carbon dioxide + Phosphatidylethanolamine (12-methyl-tridecanoyl, iso-C14) in the cytosol. isotetradecanoyl-phosphatidylserine decarboxylase (EC 4.1.1.65), encoded by ABBFB_RS10780. MetaNetX MNXR28691.
- Glycerol 3-phosphate + proton + fa3coa,Iso-C15:0 CoA Isopentadecanoyl-CoA -> 1-isopentadecanoyl-sn-glycerol 3-phosphate (13-methyl-tetradecanoyl, iso-C15) + Coenzyme A in the cytosol. isopentadecanoyl-glycerol-3-phosphate O-acyltransferase (EC 2.3.1.15), encoded by ABBFB_RS12895. MetaNetX MNXR28665.
- 1-isopentadecanoyl-sn-glycerol 3-phosphate (13-methyl-tetradecanoyl, iso-C15) + fa3coa,Iso-C15:0 CoA Isopentadecanoyl-CoA -> Coenzyme A + proton + 1,2-diisopentadecanoyl-sn-glycerol 3-phosphate (13-methyl-tetradecanoyl, iso-C15) in the cytosol. isopentadecanoyl-1-acylglycerol-3-phosphate O-acyltransferase (EC 2.3.1.51), encoded by ABBFB_RS17290 or ABBFB_RS08370. MetaNetX MNXR28674.
- CTP + proton + 1,2-diisopentadecanoyl-sn-glycerol 3-phosphate (13-methyl-tetradecanoyl, iso-C15) -> CDP-1,2-diisopentadecanoylglycerol (13-methyl-tetradecanoyl, iso-C15) + Diphosphate in the cytosol. isopentadecanoyl-phosphatidate cytidylyltransferase (EC 2.7.7.41), encoded by ABBFB_RS04810. MetaNetX MNXR80504.
- CDP-1,2-diisopentadecanoylglycerol (13-methyl-tetradecanoyl, iso-C15) + Glycerol 3-phosphate -> CMP + proton + Phosphatidylglycerophosphate (13-methyltetradecanoyl, iso-C15) in the cytosol. isopentadecanoyl-CDPdiacylglycerolsn-glycerol-3-phosphate 3-phosphatidyltransferase (EC 2.7.8.5), encoded by ABBFB_RS01445. MetaNetX MNXR28719.
- Water + Phosphatidylglycerophosphate (13-methyltetradecanoyl, iso-C15) -> Phosphatidylglycerol (13-methyltetradecanoyl, iso-C15) + hydrogenphosphate in the cytosol. isopentadecanoyl-Phosphatidylglycerophosphate phosphohydrolase (EC 3.1.3.27), encoded by ABBFB_RS10720. MetaNetX MNXR28725.
- CDP-1,2-diisopentadecanoylglycerol (13-methyl-tetradecanoyl, iso-C15) + L-serine -> CMP + proton + Phosphatidylserine (13-methyl-tetradecanoyl, iso-C15) in the cytosol. isopentadecanoyl-CDPdiacylglycerol-serine O-phosphatidyltransferase (EC 2.7.8.8), encoded by ABBFB_RS17665. MetaNetX MNXR28686.
- proton + Phosphatidylserine (13-methyl-tetradecanoyl, iso-C15) -> Carbon dioxide + Phosphatidylethanolamine (13-methyl-tetradecanoyl, iso-C15) in the cytosol. isopentadecanoyl-phosphatidylserine decarboxylase (EC 4.1.1.65), encoded by ABBFB_RS10780. MetaNetX MNXR28692.
- Glycerol 3-phosphate + proton + fa6coa,Iso-C16:0 CoA Isohexadecanoyl-CoA -> 1-isohexadecanoyl-sn-glycerol 3-phosphate (14-methyl-pentadecanoyl, iso-C16) + Coenzyme A in the cytosol. isohexadecanoyl-glycerol-3-phosphate O-acyltransferase (EC 2.3.1.15), encoded by ABBFB_RS12895. MetaNetX MNXR28667.
- 1-isohexadecanoyl-sn-glycerol 3-phosphate (14-methyl-pentadecanoyl, iso-C16) + fa6coa,Iso-C16:0 CoA Isohexadecanoyl-CoA -> Coenzyme A + proton + 1,2-diisohexadecanoyl-sn-glycerol 3-phosphate (14-methyl-pentadecanoyl, iso-C16) in the cytosol. isohexadecanoyl-1-acylglycerol-3-phosphate O-acyltransferase (EC 2.3.1.51), encoded by ABBFB_RS08370 or ABBFB_RS17290. MetaNetX MNXR28676.
- CTP + proton + 1,2-diisohexadecanoyl-sn-glycerol 3-phosphate (14-methyl-pentadecanoyl, iso-C16) -> CDP-1,2-diisohexadecanoylglycerol (14-methyl-pentadecanoyl, iso-C16) + Diphosphate in the cytosol. isohexadecanoyl-phosphatidate cytidylyltransferase (EC 2.7.7.41), encoded by ABBFB_RS04810. MetaNetX MNXR80506.
- CDP-1,2-diisohexadecanoylglycerol (14-methyl-pentadecanoyl, iso-C16) + Glycerol 3-phosphate -> CMP + proton + Phosphatidylglycerophosphate (14-methylpentadecanoyl, iso-C16) in the cytosol. isohexadecanoyl-CDPdiacylglycerolsn-glycerol-3-phosphate 3-phosphatidyltransferase (EC 2.7.8.5), encoded by ABBFB_RS01445. MetaNetX MNXR28721.
- Water + Phosphatidylglycerophosphate (14-methylpentadecanoyl, iso-C16) -> Phosphatidylglycerol (14-methylpentadecanoyl, iso-C16) + hydrogenphosphate in the cytosol. isohexadecanoyl-Phosphatidylglycerophosphate phosphohydrolase (EC 3.1.3.27), encoded by ABBFB_RS10720. MetaNetX MNXR28727.
- CDP-1,2-diisohexadecanoylglycerol (14-methyl-pentadecanoyl, iso-C16) + L-serine -> CMP + proton + Phosphatidylserine (14-methyl-pentadecanoyl, iso-C16) in the cytosol. isohexadecanoyl-CDPdiacylglycerol-serine O-phosphatidyltransferase (EC 2.7.8.8), encoded by ABBFB_RS17665. MetaNetX MNXR28688.
- proton + Phosphatidylserine (14-methyl-pentadecanoyl, iso-C16) -> Carbon dioxide + Phosphatidylethanolamine (14-methyl-pentadecanoyl, iso-C16) in the cytosol. isohexadecanoyl-phosphatidylserine decarboxylase (EC 4.1.1.65), encoded by ABBFB_RS10780. MetaNetX MNXR28694.
- Glycerol 3-phosphate + fa11coa, Iso-C17:0 CoA Isoheptadecanoyl-CoA -> 1-isoheptadecanoyl-sn-glycerol 3-phosphate (15-methyl-hexadecanoyl, iso-C17) + Coenzyme A in the cytosol. isoheptadecanoyl-glycerol-3-phosphate O-acyltransferase (EC 2.3.1.15), encoded by ABBFB_RS12895. MetaNetX MNXR28662.
- 1-isoheptadecanoyl-sn-glycerol 3-phosphate (15-methyl-hexadecanoyl, iso-C17) + fa11coa, Iso-C17:0 CoA Isoheptadecanoyl-CoA -> Coenzyme A + 1,2-diisoheptadecanoyl-sn-glycerol 3-phosphate (15-methyl-hexadecanoyl, iso-C17) in the cytosol. isoheptadecanoyl-1-acylglycerol-3-phosphate O-acyltransferase (EC 2.3.1.51), encoded by ABBFB_RS08370 or ABBFB_RS17290. MetaNetX MNXR28672.
- CTP + proton + 1,2-diisoheptadecanoyl-sn-glycerol 3-phosphate (15-methyl-hexadecanoyl, iso-C17) -> CDP-1,2-diisoheptadecanoylglycerol (15-methyl-hexadecanoyl, iso-C17) + Diphosphate in the cytosol. isoheptadecanoyl-phosphatidate cytidylyltransferase (EC 2.7.7.41), encoded by ABBFB_RS04810. MetaNetX MNXR80501.
- CDP-1,2-diisoheptadecanoylglycerol (15-methyl-hexadecanoyl, iso-C17) + Glycerol 3-phosphate -> CMP + proton + Phosphatidylglycerophosphate (15-methyl-hexadecanoyl, iso-C17) in the cytosol. isoheptadecanoyl-CDPdiacylglycerolsn-glycerol-3-phosphate 3-phosphatidyltransferase (EC 2.7.8.5), encoded by ABBFB_RS01445. MetaNetX MNXR28716.
- Water + Phosphatidylglycerophosphate (15-methyl-hexadecanoyl, iso-C17) -> Phosphatidylglycerol (15-methyl-hexadecanoyl, iso-C17) + hydrogenphosphate in the cytosol. isoheptadecanoyl-Phosphatidylglycerophosphate phosphohydrolase (EC 3.1.3.27), encoded by ABBFB_RS10720. MetaNetX MNXR28722.
- CDP-1,2-diisoheptadecanoylglycerol (15-methyl-hexadecanoyl, iso-C17) + L-serine -> CMP + proton + Phosphatidylserine (15-methyl-hexadecanoyl, iso-C17) in the cytosol. isoheptadecanoyl-CDPdiacylglycerol-serine O-phosphatidyltransferase (EC 2.7.8.8), encoded by ABBFB_RS17665. MetaNetX MNXR28683.
- proton + Phosphatidylserine (15-methyl-hexadecanoyl, iso-C17) -> Carbon dioxide + Phosphatidylethanolamine (15-methyl-hexadecanoyl, iso-C17) in the cytosol. isoheptadecanoyl-phosphatidylserine decarboxylase (EC 4.1.1.65), encoded by ABBFB_RS10780. MetaNetX MNXR28689.
- Glycerol 3-phosphate + Nicotinamide adenine dinucleotide <-> Dihydroxyacetone phosphate + proton + Nicotinamide adenine dinucleotide - reduced in the cytosol. Glycerol-3-Phosphate Dehydrogenase (NAD) (EC 1.1.1.94), encoded by ABBFB_RS11055. MetaNetX MNXR2438.
- Dihydroxyacetone phosphate + Water -> glycerone + hydrogenphosphate in the cytosol. Alkaline Phosphatase (EC 3.1.3.1), encoded by ABBFB_RS00675. MetaNetX MNXR662.
- Glycerol 3-phosphate + Nicotinamide adenine dinucleotide phosphate -> Dihydroxyacetone phosphate + proton + Nicotinamide adenine dinucleotide phosphate - reduced in the cytosol. glycerol-3-phosphate dehydrogenase (NADP) (EC 1.1.1.94), encoded by ABBFB_RS11055. Rhea 11099; KEGG R00844; MetaNetX MNXR99877.
- Glycerol 3-phosphate + Ubiquinone-8 -> Dihydroxyacetone phosphate + Ubiquinol-8 in the cytosol. glycerol-3-phosphate dehydrogenase (ubiquinone-8) (EC 1.1.99.5), encoded by ABBFB_RS13660. MetaNetX MNXR69074.
- Glycerol 3-phosphate + Menaquinone 8 -> Dihydroxyacetone phosphate + Menaquinol 8 in the cytosol. glycerol-3-phosphate dehydrogenase (menaquinone-8) (EC 1.1.99.5), encoded by ABBFB_RS13660. MetaNetX MNXR26706.
- 2-Demethylmenaquinone 8 + Glycerol 3-phosphate -> 2-Demethylmenaquinol 8 + Dihydroxyacetone phosphate in the cytosol. glycerol-3-phosphate dehydrogenase (demethylmenaquinone-8) (EC 1.1.99.5), encoded by ABBFB_RS13660. MetaNetX MNXR69075.
- Flavin adenine dinucleotide oxidized + Glycerol 3-phosphate -> Dihydroxyacetone phosphate + Flavin adenine dinucleotide reduced in the cytosol. glycerol 3 phosphate dehydrogenase FAD irreversible, encoded by ABBFB_RS13660.
- CDP-1,2-ditetradecanoylglycerol + L-serine -> CMP + proton + phosphatidylserine (ditetradecanoyl, n-C14:0) in the cytosol. Phosphatidylserine syntase (n-C14:0) (EC 2.7.8.8), encoded by ABBFB_RS17665. MetaNetX MNXR69813.
- proton + phosphatidylserine (ditetradecanoyl, n-C14:0) -> Carbon dioxide + phosphatidylethanolamine (ditetradecanoyl, n-C14:0) in the cytosol. Phosphatidylserine decarboxylase (n-C14:0) (EC 4.1.1.65), encoded by ABBFB_RS10780. MetaNetX MNXR69802.
- ATP + Coenzyme A + Pimelate -> AMP + Pimeloyl-CoA + Diphosphate in the cytosol. 6-carboxyhexanoate-CoA ligase (EC 6.2.1.14), no gene assigned. MetaNetX MNXR1141.
- 1,2-Diacyl-sn-glycerol (didodecanoyl, n-C12:0) + ATP -> ADP + proton + 1,2-didodecanoyl-sn-glycerol 3-phosphate in the cytosol. diacylglycerol kinase (n-C12:0) (EC 2.7.1.107), encoded by ABBFB_RS13690. MetaNetX MNXR94179.
- 1,2-Diacyl-sn-glycerol (ditetradecanoyl, n-C14:0) + ATP -> ADP + proton + 1,2-ditetradecanoyl-sn-glycerol 3-phosphate in the cytosol. diacylglycerol kinase (n-C14:0) (EC 2.7.1.107), encoded by ABBFB_RS13690. MetaNetX MNXR94180.
- 1,2-Diacyl-sn-glycerol (ditetradec-7-enoyl, n-C14:1) + ATP -> ADP + proton + 1,2-ditetradec-7-enoyl-sn-glycerol 3-phosphate in the cytosol. diacylglycerol kinase (n-C14:1) (EC 2.7.1.107), encoded by ABBFB_RS13690. MetaNetX MNXR94181.
- 1,2-Diacyl-sn-glycerol (dihexadecanoyl, n-C16:0) + ATP -> ADP + proton + 1,2-dihexadecanoyl-sn-glycerol 3-phosphate in the cytosol. diacylglycerol kinase (n-C16:0) (EC 2.7.1.107), encoded by ABBFB_RS13690. MetaNetX MNXR82117.
- 1,2-Diacyl-sn-glycerol (dihexadec-9-enoyl, n-C16:1) + ATP -> ADP + proton + 1,2-dihexadec-9-enoyl-sn-glycerol 3-phosphate in the cytosol. diacylglycerol kinase (n-C16:1) (EC 2.7.1.107), encoded by ABBFB_RS13690. MetaNetX MNXR94182.
- 1,2-Diacyl-sn-glycerol (dioctadecanoyl, n-C18:0) + ATP -> ADP + proton + 1,2-dioctadecanoyl-sn-glycerol 3-phosphate in the cytosol. diacylglycerol kinase (n-C18:0) (EC 2.7.1.107), encoded by ABBFB_RS13690. MetaNetX MNXR94183.
- 1,2-Diacyl-sn-glycerol (dioctadec-11-enoyl, n-C18:1) + ATP -> ADP + proton + 1,2-dioctadec-11-enoyl-sn-glycerol 3-phosphate in the cytosol. diacylglycerol kinase (n-C18:1) (EC 2.7.1.107), encoded by ABBFB_RS13690. MetaNetX MNXR94184.
- sn-Glycero-3-phosphocholine + Water -> Choline + Glycerol 3-phosphate + proton in the cytosol. Glycerophosphodiester Phosphodiesterase (Glycerophosphocholine) (EC 3.1.4.2, 3.1.4.46), encoded by ABBFB_RS13700 or ABBFB_RS05235 or ABBFB_RS07410. Rhea 16064; KEGG R01030; MetaNetX MNXR100410.
- 1,2-Dianteisoheptadecanoyl-sn-glycerol + ATP -> ADP + proton + 1,2-dianteisoheptadecanoyl-sn-glycerol 3-phosphate (14-methyl-hexadecanoyl, anteiso-C17) in the cytosol. anteisoheptadecanoyl-Diacylglycerol kinase (EC 2.7.1.107), encoded by ABBFB_RS13690. MetaNetX MNXR28711.
- 1,2-Dianteisopentadecanoyl-sn-glycerol + ATP -> ADP + proton + 1,2-dianteisopentadecanoyl-sn-glycerol 3-phosphate (12-methyl-tetradecanoyl, anteiso-C15) in the cytosol. anteisopentadecanoyl-Diacylglycerol kinase (EC 2.7.1.107), encoded by ABBFB_RS13690. MetaNetX MNXR28714.
- 1,2-Diisoheptadecanoyl-sn-glycerol + ATP -> ADP + proton + 1,2-diisoheptadecanoyl-sn-glycerol 3-phosphate (15-methyl-hexadecanoyl, iso-C17) in the cytosol. isoheptadecanoyl-Diacylglycerol kinase (EC 2.7.1.107), encoded by ABBFB_RS13690. MetaNetX MNXR28710.
- 1,2-Diisohexadecanoyl-sn-glycerol + ATP -> ADP + proton + 1,2-diisohexadecanoyl-sn-glycerol 3-phosphate (14-methyl-pentadecanoyl, iso-C16) in the cytosol. isohexadecanoyl-Diacylglycerol kinase (EC 2.7.1.107), encoded by ABBFB_RS13690. MetaNetX MNXR28715.
- 1,2-Diisopentadecanoyl-sn-glycerol + ATP -> ADP + proton + 1,2-diisopentadecanoyl-sn-glycerol 3-phosphate (13-methyl-tetradecanoyl, iso-C15) in the cytosol. isopentadecanoyl-Diacylglycerol kinase (EC 2.7.1.107), encoded by ABBFB_RS13690. MetaNetX MNXR28713.
- 1,2-Diisotetradecanoyl-sn-glycerol + ATP -> ADP + proton + 1,2-diisotetradecanoyl-sn-glycerol 3-phosphate (12-methyl-tridecanoyl, iso-C14) in the cytosol. isotetradecanoyl-Diacylglycerol kinase (EC 2.7.1.107), encoded by ABBFB_RS13690. MetaNetX MNXR28712.
- 1-Acyl-sn-glycero-3-phosphoethanolamine (n-C12:0) + Water -> laurate + sn-Glycero-3-phosphoethanolamine + proton in the cytosol. Lysophospholipase L1 (2-acylglycerophosphoethanolamine, n-C12:0) (EC 3.1.1.5), encoded by ABBFB_RS09090 or ABBFB_RS11300 or ABBFB_RS04570 or ABBFB_RS04275. MetaNetX MNXR94194.
- sn-Glycero-3-phosphoethanolamine + Water -> Ethanolamine + Glycerol 3-phosphate + proton in the cytosol. Glycerophosphodiester phosphodiesterase (Glycerophosphoethanolamine) (EC 3.1.4.46), encoded by ABBFB_RS07410 or ABBFB_RS05235 or ABBFB_RS13700. MetaNetX MNXR2803.
- 1-Acyl-sn-glycero-3-phosphoethanolamine (n-C14:0) + Water -> sn-Glycero-3-phosphoethanolamine + proton + tetradecanoate (n-C14:0) in the cytosol. Lysophospholipase L1 (2-acylglycerophosphoethanolamine, n-C14:0) (EC 3.1.1.5), encoded by ABBFB_RS09090 or ABBFB_RS11300 or ABBFB_RS04275 or ABBFB_RS04570. MetaNetX MNXR3277.
- 1-Acyl-sn-glycero-3-phosphoethanolamine (n-C14:1) + Water -> sn-Glycero-3-phosphoethanolamine + proton + tetradecenoate (n-C14:1) in the cytosol. Lysophospholipase L1 (2-acylglycerophosphoethanolamine, n-C14:1) (EC 3.1.1.5), encoded by ABBFB_RS04275 or ABBFB_RS04570 or ABBFB_RS09090 or ABBFB_RS11300. MetaNetX MNXR94195.
- 1-Acyl-sn-glycero-3-phosphoethanolamine (n-C16:0) + Water -> sn-Glycero-3-phosphoethanolamine + proton + Hexadecanoate (n-C16:0) in the cytosol. Lysophospholipase L1 (2-acylglycerophosphoethanolamine, n-C16:0) (EC 3.1.1.5), encoded by ABBFB_RS04275 or ABBFB_RS04570 or ABBFB_RS11300 or ABBFB_RS09090. MetaNetX MNXR3279.
- 1-Acyl-sn-glycero-3-phosphoethanolamine (n-C16:1) + Water -> sn-Glycero-3-phosphoethanolamine + proton + Hexadecenoate (n-C16:1) in the cytosol. Lysophospholipase L1 (2-acylglycerophosphoethanolamine, n-C16:1) (EC 3.1.1.5), encoded by ABBFB_RS04570 or ABBFB_RS04275 or ABBFB_RS11300 or ABBFB_RS09090. MetaNetX MNXR94196.
- 1-Acyl-sn-glycero-3-phosphoethanolamine (n-C18:0) + Water -> sn-Glycero-3-phosphoethanolamine + proton + octadecanoate (n-C18:0) in the cytosol. Lysophospholipase L1 (2-acylglycerophosphoethanolamine, n-C18:0) (EC 3.1.1.5), encoded by ABBFB_RS04275 or ABBFB_RS04570 or ABBFB_RS09090 or ABBFB_RS11300. MetaNetX MNXR80382.
- 1-Acyl-sn-glycero-3-phosphoethanolamine (n-C18:1) + Water -> sn-Glycero-3-phosphoethanolamine + proton + octadecenoate (n-C18:1) in the cytosol. Lysophospholipase L1 (2-acylglycerophosphoethanolamine, n-C18:1) (EC 3.1.1.5), encoded by ABBFB_RS04570 or ABBFB_RS04275 or ABBFB_RS09090 or ABBFB_RS11300. MetaNetX MNXR80383.
- 1-Acyl-sn-glycero-3-phosphoglycerol (n-C12:0) + Water -> laurate + Glycerophosphoglycerol + proton in the cytosol. Lysophospholipase L1 (2-acylglycerophosphoglycerol, n-C12:0) (EC 3.1.1.5), encoded by ABBFB_RS11300 or ABBFB_RS09090 or ABBFB_RS04275 or ABBFB_RS04570. MetaNetX MNXR94197.
- Glycerophosphoglycerol + Water -> Glycerol 3-phosphate + Glycerol + proton in the cytosol. Glycerophosphodiester phosphodiesterase (Glycerophosphoglycerol) (EC 3.1.4.46), encoded by ABBFB_RS13700 or ABBFB_RS05235 or ABBFB_RS07410. MetaNetX MNXR69183.
- 1-Acyl-sn-glycero-3-phosphoglycerol (n-C14:0) + Water -> Glycerophosphoglycerol + proton + tetradecanoate (n-C14:0) in the cytosol. Lysophospholipase L1 (2-acylglycerophosphoglycerol, n-C14:0) (EC 3.1.1.5), encoded by ABBFB_RS04570 or ABBFB_RS04275 or ABBFB_RS09090 or ABBFB_RS11300. MetaNetX MNXR94198.
- 1-Acyl-sn-glycero-3-phosphoglycerol (n-C14:1) + Water -> Glycerophosphoglycerol + proton + tetradecenoate (n-C14:1) in the cytosol. Lysophospholipase L1 (2-acylglycerophosphoglycerol, n-C14:1) (EC 3.1.1.5), encoded by ABBFB_RS11300 or ABBFB_RS09090 or ABBFB_RS04570 or ABBFB_RS04275. MetaNetX MNXR94199.
- 1-Acyl-sn-glycero-3-phosphoglycerol (n-C16:0) + Water -> Glycerophosphoglycerol + proton + Hexadecanoate (n-C16:0) in the cytosol. Lysophospholipase L1 (2-acylglycerophosphoglycerol, n-C16:0) (EC 3.1.1.5), encoded by ABBFB_RS04570 or ABBFB_RS04275 or ABBFB_RS11300 or ABBFB_RS09090. MetaNetX MNXR94200.
- 1-Acyl-sn-glycero-3-phosphoglycerol (n-C16:1) + Water -> Glycerophosphoglycerol + proton + Hexadecenoate (n-C16:1) in the cytosol. Lysophospholipase L1 (2-acylglycerophosphoglycerol, n-C16:1) (EC 3.1.1.5), encoded by ABBFB_RS11300 or ABBFB_RS09090 or ABBFB_RS04275 or ABBFB_RS04570. MetaNetX MNXR94201.
- 1-Acyl-sn-glycero-3-phosphoglycerol (n-C18:0) + Water -> Glycerophosphoglycerol + proton + octadecanoate (n-C18:0) in the cytosol. Lysophospholipase L1 (2-acylglycerophosphoglycerol, n-C18:0) (EC 3.1.1.5), encoded by ABBFB_RS04570 or ABBFB_RS04275 or ABBFB_RS11300 or ABBFB_RS09090. MetaNetX MNXR94202.
- 1-Acyl-sn-glycero-3-phosphoglycerol (n-C18:1) + Water -> Glycerophosphoglycerol + proton + octadecenoate (n-C18:1) in the cytosol. Lysophospholipase L1 (2-acylglycerophosphoglycerol, n-C18:1) (EC 3.1.1.5), encoded by ABBFB_RS04275 or ABBFB_RS04570 or ABBFB_RS11300 or ABBFB_RS09090. MetaNetX MNXR69346.
- 2-dodecanoyl-sn-glycerol 3-phosphate + Water -> laurate + Glycerol 3-phosphate + 2 proton in the cytosol. Lysophospholipase L2 (2-acylglycerophosphotidate, n-C12:0) (EC 3.1.1.5), encoded by ABBFB_RS09090 or ABBFB_RS11300 or ABBFB_RS04275 or ABBFB_RS04570. MetaNetX MNXR69347.
- 2-tetradecanoyl-sn-glycerol 3-phosphate + Water -> Glycerol 3-phosphate + 2 proton + tetradecanoate (n-C14:0) in the cytosol. Lysophospholipase L2 (2-acylglycerophosphotidate, n-C14:0) (EC 3.1.1.5), encoded by ABBFB_RS11300 or ABBFB_RS09090 or ABBFB_RS04570 or ABBFB_RS04275. MetaNetX MNXR69348.
- 2-tetradec-7-enoyl-sn-glycerol 3-phosphate + Water -> Glycerol 3-phosphate + 2 proton + tetradecenoate (n-C14:1) in the cytosol. Lysophospholipase L2 (2-acylglycerophosphotidate, n-C14:1) (EC 3.1.1.5), encoded by ABBFB_RS11300 or ABBFB_RS09090 or ABBFB_RS04570 or ABBFB_RS04275. MetaNetX MNXR69349.
- 2-hexadecanoyl-sn-glycerol 3-phosphate + Water -> Glycerol 3-phosphate + 2 proton + Hexadecanoate (n-C16:0) in the cytosol. Lysophospholipase L2 (2-acylglycerophosphotidate, n-C16:0) (EC 3.1.1.5), encoded by ABBFB_RS11300 or ABBFB_RS09090 or ABBFB_RS04275 or ABBFB_RS04570. MetaNetX MNXR83224.
- 2-hexadec-9-enoyl-sn-glycerol 3-phosphate + Water -> Glycerol 3-phosphate + 2 proton + Hexadecenoate (n-C16:1) in the cytosol. Lysophospholipase L2 (2-acylglycerophosphotidate, n-C16:1) (EC 3.1.1.5), encoded by ABBFB_RS04570 or ABBFB_RS04275 or ABBFB_RS11300 or ABBFB_RS09090. MetaNetX MNXR80385.
- 2-octadecanoyl-sn-glycerol 3-phosphate + Water -> Glycerol 3-phosphate + 2 proton + octadecanoate (n-C18:0) in the cytosol. Lysophospholipase L2 (2-acylglycerophosphotidate, n-C18:0) (EC 3.1.1.5), encoded by ABBFB_RS11300 or ABBFB_RS09090 or ABBFB_RS04275 or ABBFB_RS04570. MetaNetX MNXR83225.
- 2-octadec-11-enoyl-sn-glycerol 3-phosphate + Water -> Glycerol 3-phosphate + 2 proton + octadecenoate (n-C18:1) in the cytosol. Lysophospholipase L2 (2-acylglycerophosphotidate, n-C18:1) (EC 3.1.1.5), encoded by ABBFB_RS04570 or ABBFB_RS04275 or ABBFB_RS11300 or ABBFB_RS09090. MetaNetX MNXR69352.
- 2-Acyl-sn-glycero-3-phosphoethanolamine (n-C12:0) + Water -> laurate + sn-Glycero-3-phosphoethanolamine + proton in the cytosol. Lysophospholipase L2 (2-acylglycerophosphoethanolamine, n-C12:0) (EC 3.1.1.5), encoded by ABBFB_RS11300 or ABBFB_RS09090 or ABBFB_RS04275 or ABBFB_RS04570. MetaNetX MNXR94217.
- 2-Acyl-sn-glycero-3-phosphoethanolamine (n-C14:0) + Water -> sn-Glycero-3-phosphoethanolamine + proton + tetradecanoate (n-C14:0) in the cytosol. Lysophospholipase L2 (2-acylglycerophosphoethanolamine, n-C14:0) (EC 3.1.1.5), encoded by ABBFB_RS04275 or ABBFB_RS04570 or ABBFB_RS11300 or ABBFB_RS09090. MetaNetX MNXR3312.
- 2-Acyl-sn-glycero-3-phosphoethanolamine (n-C14:1) + Water -> sn-Glycero-3-phosphoethanolamine + proton + tetradecenoate (n-C14:1) in the cytosol. Lysophospholipase L2 (2-acylglycerophosphoethanolamine, n-C14:1) (EC 3.1.1.5), encoded by ABBFB_RS04275 or ABBFB_RS04570 or ABBFB_RS11300 or ABBFB_RS09090. MetaNetX MNXR94218.
- 2-Acyl-sn-glycero-3-phosphoethanolamine (n-C16:0) + Water -> sn-Glycero-3-phosphoethanolamine + proton + Hexadecanoate (n-C16:0) in the cytosol. Lysophospholipase L2 (2-acylglycerophosphoethanolamine, n-C16:0) (EC 3.1.1.5), encoded by ABBFB_RS04275 or ABBFB_RS04570 or ABBFB_RS11300 or ABBFB_RS09090. MetaNetX MNXR69370.
- 2-Acyl-sn-glycero-3-phosphoethanolamine (n-C16:1) + Water -> sn-Glycero-3-phosphoethanolamine + proton + Hexadecenoate (n-C16:1) in the cytosol. Lysophospholipase L2 (2-acylglycerophosphoethanolamine, n-C16:1) (EC 3.1.1.5), encoded by ABBFB_RS09090 or ABBFB_RS11300 or ABBFB_RS04275 or ABBFB_RS04570. MetaNetX MNXR94219.
- 2-Acyl-sn-glycero-3-phosphoethanolamine (n-C18:0) + Water -> sn-Glycero-3-phosphoethanolamine + proton + octadecanoate (n-C18:0) in the cytosol. Lysophospholipase L2 (2-acylglycerophosphoethanolamine, n-C18:0) (EC 3.1.1.5), encoded by ABBFB_RS09090 or ABBFB_RS11300 or ABBFB_RS04570 or ABBFB_RS04275. MetaNetX MNXR69371.
- 2-Acyl-sn-glycero-3-phosphoethanolamine (n-C18:1) + Water -> sn-Glycero-3-phosphoethanolamine + proton + octadecenoate (n-C18:1) in the cytosol. Lysophospholipase L2 (2-acylglycerophosphoethanolamine, n-C18:1) (EC 3.1.1.5), encoded by ABBFB_RS09090 or ABBFB_RS11300 or ABBFB_RS04275 or ABBFB_RS04570. MetaNetX MNXR94220.
- 2-Acyl-sn-glycero-3-phosphoglycerol (n-C12:0) + Water -> laurate + Glycerophosphoglycerol + proton in the cytosol. Lysophospholipase L2 (2-acylglycerophosphoglycerol, n-C12:0) (EC 3.1.1.5), encoded by ABBFB_RS11300 or ABBFB_RS09090 or ABBFB_RS04570 or ABBFB_RS04275. MetaNetX MNXR94221.
- 2-Acyl-sn-glycero-3-phosphoglycerol (n-C14:0) + Water -> Glycerophosphoglycerol + proton + tetradecanoate (n-C14:0) in the cytosol. Lysophospholipase L2 (2-acylglycerophosphoglycerol, n-C14:0) (EC 3.1.1.5), encoded by ABBFB_RS11300 or ABBFB_RS09090 or ABBFB_RS04275 or ABBFB_RS04570. MetaNetX MNXR94222.
- 2-Acyl-sn-glycero-3-phosphoglycerol (n-C14:1) + Water -> Glycerophosphoglycerol + proton + tetradecenoate (n-C14:1) in the cytosol. Lysophospholipase L2 (2-acylglycerophosphoglycerol, n-C14:1) (EC 3.1.1.5), encoded by ABBFB_RS04275 or ABBFB_RS04570 or ABBFB_RS11300 or ABBFB_RS09090. MetaNetX MNXR94223.
- 2-Acyl-sn-glycero-3-phosphoglycerol (n-C16:0) + Water -> Glycerophosphoglycerol + proton + Hexadecanoate (n-C16:0) in the cytosol. Lysophospholipase L2 (2-acylglycerophosphoglycerol, n-C16:0) (EC 3.1.1.5), encoded by ABBFB_RS09090 or ABBFB_RS11300 or ABBFB_RS04570 or ABBFB_RS04275. MetaNetX MNXR94224.
- 2-Acyl-sn-glycero-3-phosphoglycerol (n-C16:1) + Water -> Glycerophosphoglycerol + proton + Hexadecenoate (n-C16:1) in the cytosol. Lysophospholipase L2 (2-acylglycerophosphoglycerol, n-C16:1) (EC 3.1.1.5), encoded by ABBFB_RS11300 or ABBFB_RS09090 or ABBFB_RS04570 or ABBFB_RS04275. MetaNetX MNXR94225.
- 2-Acyl-sn-glycero-3-phosphoglycerol (n-C18:0) + Water -> Glycerophosphoglycerol + proton + octadecanoate (n-C18:0) in the cytosol. Lysophospholipase L2 (2-acylglycerophosphoglycerol, n-C18:0) (EC 3.1.1.5), encoded by ABBFB_RS11300 or ABBFB_RS09090 or ABBFB_RS04275 or ABBFB_RS04570. MetaNetX MNXR94226.
- 2-Acyl-sn-glycero-3-phosphoglycerol (n-C18:1) + Water -> Glycerophosphoglycerol + proton + octadecenoate (n-C18:1) in the cytosol. Lysophospholipase L2 (2-acylglycerophosphoglycerol, n-C18:1) (EC 3.1.1.5), encoded by ABBFB_RS04570 or ABBFB_RS04275 or ABBFB_RS11300 or ABBFB_RS09090. MetaNetX MNXR94227.